GCA_014131695.1 (dienerlab/2026_strain_course): guanosine deoxyribonucleotides de novo biosynthesis II
Organism: an organism or community that the file does not name
21 reactions and 5 genes.

- ATP + 2'-Deoxy-5-hydroxymethylcytidine-5'-diphosphate <=> ADP + 2'-Deoxy-5-hydroxymethylcytidine-5'-triphosphate in the cytosol. ATP:2'-deoxy-5-hydroxymethylcytidine-5'-diphosphate phosphotransferase (EC 2.7.4.6), no gene assigned. KEGG R00139; MetaNetX MNXR106405.
- ATP + UDP <=> ADP + UTP in the cytosol. ATP:UDP phosphotransferase (EC 2.7.4.6), no gene assigned. KEGG R00156; MetaNetX MNXR101935.
- H+ + UTP + Formate => H2O + CO2 + dUTP in the cytosol. Anaerobic Uridine desoxribonucleotide-triphosphate reductase (EC 1.1.98.6), encoded by CP036346_1_2460 or CP036346_1_262 or CP036346_1_263.
- ATP + dUDP <=> ADP + dUTP in the cytosol. ATP:dUDP phosphotransferase (EC 2.7.4.6), no gene assigned. KEGG R02331; MetaNetX MNXR101938.
- ATP + GDP <=> ADP + GTP in the cytosol. ATP:GDP phosphotransferase (EC 2.7.4.6), no gene assigned. KEGG R00330; MetaNetX MNXR96119.
- ATP + NDP <=> ADP + NTP in the cytosol. ATP:nucleoside-diphosphate phosphotransferase (EC 2.7.4.6), no gene assigned. KEGG R00331; MetaNetX MNXR106478.
- ATP + CDP <=> ADP + CTP in the cytosol. ATP:CDP phosphotransferase (EC 2.7.4.6), no gene assigned. KEGG R00570; MetaNetX MNXR101936.
- H+ + Formate + CTP => H2O + CO2 + dCTP in the cytosol. Anaerobic Cytosine desoxribonucleotide-triphosphate reductase (EC 1.1.98.6), encoded by CP036346_1_2460 or CP036346_1_262 or CP036346_1_263.
- ATP + dCDP <=> ADP + dCTP in the cytosol. ATP:dCDP phosphotransferase (EC 2.7.4.6), no gene assigned. KEGG R02326; MetaNetX MNXR101939.
- ATP + IDP <=> ADP + ITP in the cytosol. ATP:IDP phosphotransferase (EC 2.7.4.6), no gene assigned. KEGG R00722; MetaNetX MNXR101941.
- ATP + dTDP <=> ADP + TTP in the cytosol. ATP:dTDP phosphotransferase (EC 2.7.4.6), no gene assigned. KEGG R02093; MetaNetX MNXR101937.
- ATP + dIDP <=> ADP + dITP in the cytosol. ATP:dIDP phosphotransferase (EC 2.7.4.6), no gene assigned. KEGG R03530; MetaNetX MNXR101934.
- H+ + ATP + Formate => H2O + CO2 + dATP in the cytosol. Anaerobic Adenosine desoxribonucleotide-triphosphate reductase (EC 1.1.98.6), encoded by CP036346_1_2460 or CP036346_1_262 or CP036346_1_263.
- ATP + dADP <=> ADP + dATP in the cytosol. ATP:dADP phosphotransferase (EC 2.7.4.6), no gene assigned. KEGG R01137; MetaNetX MNXR101940.
- H+ + Formate + GTP => H2O + CO2 + dGTP in the cytosol. Anaerobic Guanine desoxribonucleotide-triphosphate reductase (EC 1.1.98.6), encoded by CP036346_1_2460 or CP036346_1_262 or CP036346_1_263.
- ATP + dGDP <=> ADP + dGTP in the cytosol. ATP:dGDP phosphotransferase (EC 2.7.4.6), no gene assigned. KEGG R01857; MetaNetX MNXR96118.
- ADP + trdrd => H2O + dADP + trdox in the cytosol. 2'-Deoxyadenosine 5'-diphosphate:oxidized-thioredoxin 2'-oxidoreductase (EC 1.17.4.1), encoded by CP036346_1_1143 and CP036346_1_1144. KEGG R02017; MetaNetX MNXR104060.
- H2O + trdox + 2'-Deoxyribonucleoside diphosphate <=> trdrd + Ribonucleoside diphosphate in the cytosol. 2'-Deoxyribonucleoside diphosphate:oxidized-thioredoxin 2'-oxidoreductase (EC 1.17.4.1), encoded by CP036346_1_1143 and CP036346_1_1144. KEGG R04294; MetaNetX MNXR108790.
- GDP + trdrd => H2O + dGDP + trdox in the cytosol. 2'-Deoxyguanosine 5'-diphosphate:oxidized-thioredoxin 2'-oxidoreductase (EC 1.17.4.1), encoded by CP036346_1_1143 and CP036346_1_1144. KEGG R02019; MetaNetX MNXR104062.
- UDP + trdrd => H2O + dUDP + trdox in the cytosol. 2'-Deoxyuridine 5'-diphosphate:oxidized-thioredoxin 2'-oxidoreductase (EC 1.17.4.1), encoded by CP036346_1_1143 and CP036346_1_1144. KEGG R02018; MetaNetX MNXR104066.
- CDP + trdrd => H2O + dCDP + trdox in the cytosol. 2'-Deoxycytidine diphosphate:oxidized-thioredoxin 2'-oxidoreductase (EC 1.17.4.1), encoded by CP036346_1_1143 and CP036346_1_1144. KEGG R02024; MetaNetX MNXR104064.

Genes: CP036346_1_1143, CP036346_1_1144, CP036346_1_2460, CP036346_1_262, CP036346_1_263